4 hydroxyphenylacetate catabolism in an organism or community that the file does not name
Subsystem of pathway_annotated_M_model (cdalldorf/coralme), a genome-scale metabolic model of an organism or community that the file does not name. It holds 5 reactions and 7 genes.
The model file names no subsystems; reactions are grouped by the subsystem or pathway that their identifiers have in BiGG, VMH, KEGG or MetaCyc, so a group may be only a fragment of its pathway.

1. 4 hydroxyphenylacetate 3 monooxygenase nadh, EC 1.14.14.9, 1.5.1.36
   4-Hydroxyphenylacetate + H+ + NADH + O2 -> 3-4-Dihydroxyphenylacetate + H2O + NAD+  (cytosol)
   Genes: G_PA14_10990 and G_PA14_11000

2. 3 4 dihydroxyphenylacetate 2 3 dioxygenase, EC 1.13.11.15
   3-4-Dihydroxyphenylacetate + O2 -> 2-Hydroxy-5-carboxymethylmuconate-Semialdehyde + H+  (cytosol)
   Genes: G_PA14_10620

3. 4 carboxy 2 hydroxymuconate 6 semialdehyde dehydrogenase, EC 1.1.1.312, 1.2.1.60
   2-Hydroxy-5-carboxymethylmuconate-Semialdehyde + H2O + NAD+ -> 5-Carboxymethyl-2-hydroxymuconate + 2 H+ + NADH  (cytosol)
   Genes: G_PA14_10630

4. 5 carboxymethyl 2 hydroxymuconate delta isomerase, EC 5.3.3.10
   5-Carboxymethyl-2-hydroxymuconate -> 5-Carboxy-2-oxohept-3-enedioate  (cytosol)
   Genes: G_PA14_10610 or G_PA14_39100

5. 5 carboxy 2 oxohept 3 enedioate decarboxylation, EC 4.1.1.68, 5.3.3.-
   5-Carboxy-2-oxohept-3-enedioate + H+ -> 2-Hydroxyhepta-2-4-dienedioate + CO2  (cytosol)
   Genes: G_PA14_10650